One subsystem of AGORA2 Enterococcus faecium UAA825, a genome-scale metabolic model of Enterococcus faecium UAA825, version 2.01: 7 reactions and 3 genes.

1. arabinotriose arabinosidase, EC 3.2.1.55
   Arabinotriose + 2 H2O => 3 L-arabinose  (extracellular space)
   Genes: SKM_RS09305 or SKM_RS09280

2. a-galactosidase (melibiose), EC 3.2.1.22
   H2O + Melibiose => D-Galactose + D-glucose  (cytosol)
   Genes: SKM_RS13190

3. a-galactosidase (stachyose), EC 3.2.1.22
   H2O + Stachyose <=> D-Galactose + Raffinose  (cytosol)
   Genes: SKM_RS13190

4. Raffinose galactohydrolase, EC 3.2.1.22
   H2O + Raffinose => D-Galactose + Sucrose  (cytosol)
   Genes: SKM_RS13190

5. Beta-2-1 fructan degradation, extracellular, EC 3.2.1.65
   2 H2O + Kestose (2 fru, 1 glc inulin-type fructo-oligosaccharide) => 2 D-Fructose + D-glucose  (extracellular space)

6. Beta-2-1 fructan degradation, extracellular, EC 3.2.1.65
   4 H2O + Kestopentaose (4 fru, 1 glc inulin-type fructo-oligosaccharide) => 4 D-Fructose + D-glucose  (extracellular space)

7. Beta-2-1 fructan degradation, extracellular, EC 3.2.1.65
   3 H2O + Kestotetraose (3 fru, 1 glc inulin-type fructo-oligosaccharide) => 3 D-Fructose + D-glucose  (extracellular space)

Subsystem: Plant polysaccharide degradation